target_model_Cluster14_nrps (kaist-sbml/gem): Pentose and glucuronate interconversions
Organism: an organism or community that the file does not name
4 reactions and 3 genes.

1. 2,5-dioxopentanoate:NADP+ 5-oxidoreductase
   2,5-dioxopentanoate + NADP+ + H2O <=> 2-Oxoglutarate + 2 H+ + NADPH  (cytoplasm)
   Genes: XNR_RS19840

2. ATP:D-ribulose 5-phosphotransferase
   H+ + ADP + D-Ribulose 5-phosphate <=> ATP + D-ribulose  (cytoplasm)
   Genes: XNR_RS16435

3. ATP:L-ribulose 5-phosphotransferase
   H+ + L-ribulose 5-phosphate(2-) + ADP <=> ATP + L-ribulose  (cytoplasm)
   Genes: XNR_RS16435

4. L-Arabinose aldose-ketose-isomerase
   L-ribulose <=> L-Arabinose  (cytoplasm)
   Genes: XNR_RS16430